One subsystem of Shewanella_baltica_A7_bc53__testmultiplegenomes_RAST_fbamodel_SEED_model (TheMEMOLab/SalmonMicrobialGenomeAtlas_SMGA), a genome-scale metabolic model of Shewanella baltica: 5 reactions and 4 genes.
The model file names no subsystems; reactions are grouped by the subsystem or pathway that their identifiers have in BiGG, VMH, KEGG or MetaCyc, so a group may be only a fragment of its pathway.

1. D-Fructose-1,6-bisphosphate 1-phosphohydrolase, EC 3.1.3.11
   H2O + D-fructose-1,6-bisphosphate → Phosphate + D-fructose-6-phosphate  (cytosol_0)
   Genes: Shewanella_baltica_A7_bc53__testmultiplegenomes.RAST.CDS.691

2. D fructose 1 6 bisphosphate D glyceraldehyde 3 phosphate lyase glycerone phosphate forming, EC 4.1.2.13
   D-fructose-1,6-bisphosphate ⇌ Glycerone-phosphate + Glyceraldehyde3-phosphate  (cytosol_0)
   Genes: Shewanella_baltica_A7_bc53__testmultiplegenomes.RAST.CDS.900

3. S-(hydroxymethyl)glutathione dehydrogenase, EC 1.-.-.-, 1.1.1.284
   NAD + S-(Hydroxymethyl)glutathione ⇌ NADH + H+ + S-Formylglutathione  (cytosol_0)
   Genes: Shewanella_baltica_A7_bc53__testmultiplegenomes.RAST.CDS.2199

4. S-Formylglutathione hydrolase, EC 3.1.2.12
   H2O + S-Formylglutathione ⇌ GSH + Formate + H+  (cytosol_0)
   Genes: Shewanella_baltica_A7_bc53__testmultiplegenomes.RAST.CDS.2200

5. S-(hydroxymethyl)glutathione synthase, EC 4.4.1.22
   GSH + Formaldehyde ⇌ S-(Hydroxymethyl)glutathione  (cytosol_0)
   Genes: unknown gene

Subsystem: Methane metabolism